Carbohydrates and related molecules in Ruminococcus gnavus AGR2154
Subsystem of EMBL GEMs Ruminococcus gnavus AGR2154, a genome-scale metabolic model of Ruminococcus gnavus AGR2154. It holds 7 reactions and 4 genes.
The model file names no subsystems; reactions are grouped by the subsystem or pathway that their identifiers have in BiGG, VMH, KEGG or MetaCyc, so a group may be only a fragment of its pathway.

1. Beta glucosidase  cellobiose (BG_CELLB), EC 3.2.1.21, 3.2.1.74
   H2O + Cellobiose => 2 D-Glucose  (extracellular space)
   Genes: WP_024854918.1

2. Beta glucosidase  methyl alpha D glucoside (BG_MADG), EC 3.2.1.21
   H2O + Alpha Methyl D glucoside => D-Glucose + Methanol  (extracellular space)
   Genes: WP_024854918.1

3. Beta glucosidase (BG_MBDG), EC 3.2.1.21
   H2O + Beta Methylglucoside => D-Glucose + Methanol  (extracellular space)
   Genes: WP_024854918.1

4. Glyoxalate carboligase (GLXCBL), EC 4.1.1.47
   2 Glyoxylate + H+ => CO2 + 2 Hydroxy 3 oxopropanoate  (cytosol)

5. 2 hydroxy 3 oxopropionate reductase  NAD (HOXPRx), EC 1.1.1, 1.1.1.60
   (R)-Glycerate + NAD+ <=> H+ + NADH + 2 Hydroxy 3 oxopropanoate  (cytosol)
   Genes: WP_024854555.1

6. Maltodextrin glucosidase  dextrin (MLTG6)
   2 H2O + Dextrin => 2 D-Glucose  (cytosol)
   Genes: WP_024854115.1

7. Salicin 6 phosphate glucohydrolase (S6PG), EC 3.2.1.86
   H2O + Salicin 6-phosphate => D-Glucose 6-phosphate + 2 Hydroxymethyl phenol  (cytosol)
   Genes: WP_024854182.1